Pathway: Phenylalanine metabolism - Desulfitobacterium hafniense Y51
KEGG pathway dsy00360
Organism: Desulfitobacterium hafniense Y51 (Prokaryotes > Bacteria > Clostridia > Desulfitobacterium)
The steps and any description are KEGG's general ones. This genome's genes are matched to them by orthology.
Class: Metabolism > Amino acid metabolism

Reactions:
  4-Hydroxy-2-oxopentanoate => Acetaldehyde. Acetaldehyde + Pyruvate <=> 4-Hydroxy-2-oxopentanoate (R00750, EC 4.1.3.39). Catalysed by 4-hydroxy 2-oxovalerate aldolase: DSY3306.
  (3S)-3-Hydroxyadipyl-CoA => 3-Oxoadipyl-CoA. (3S)-3-Hydroxyadipyl-CoA + NAD+ <=> 3-Oxoadipyl-CoA + NADH + H+ (R06941, EC 1.1.1.157). Catalysed by 3-hydroxybutyryl-CoA dehydrogenase: DSY1566, DSY1717, DSY2491, DSY4723.
  Phenylpyruvate <=> L-Phenylalanine. L-Phenylalanine + 2-Oxoglutarate <=> Phenylpyruvate + L-Glutamate (R00694, EC 2.6.1.1, 2.6.1.9). Catalysed by histidinol-phosphate aminotransferase: DSY3912; aspartate aminotransferase: DSY1222.
  D-Phenylalanine <=> Phenylpyruvate. D-Phenylalanine + 2-Oxoglutarate <=> Phenylpyruvate + D-Glutamate (R01582, EC 2.6.1.21). Catalysed by D-alanine transaminase: DSY3261.
  L-Phenylalanine => N-Acetyl-L-phenylalanine. Acetyl-CoA + L-Phenylalanine <=> CoA + N-Acetyl-L-phenylalanine (R00693, EC 2.3.1.53). Catalysed by L-phenylalanine/L-methionine N-acetyltransferase: DSY3988.
  L-Phenylalanine => 2-Phenylacetamide. L-Phenylalanine + Oxygen <=> 2-Phenylacetamide + CO2 (R00698, EC 1.11.1.21). Catalysed by catalase-peroxidase: DSY1012.
